Transport in an organism or community that the file does not name
Subsystem of Core_model_1_0_0_alpha (Subasree514/Flux_Simulations), a genome-scale metabolic model of an organism or community that the file does not name. It holds 4 reactions.

- HYDROGEN-PEROXIDE [cytoplasm] <=> HYDROGEN-PEROXIDE [vacuole]. H2O2 transport,Vacuolar, no gene assigned.
- Nitrite [cytoplasm] => Nitrite [plastid]. no2 into chloroplast, no gene assigned. Closed in the default model.
- H2CO3 [cytoplasm] <=> H2CO3 [extracellular]. Extracellular transport, no gene assigned.
- H2CO3 [cytoplasm] => H2CO3 [plastid]. Chlorplastic tranport, no gene assigned. Closed in the default model.